tetradecanoate biosynthesis (mitochondria) in an organism or community that the file does not name
Subsystem of miBC2022_Adlercreutzia_aquisgranensis_DSM108611-draft (thh32/MiMiC2), a genome-scale metabolic model of an organism or community that the file does not name. It holds 31 reactions and 3 genes.

1. (3R)-3-Hydroxybutanoyl-[acyl-carrier-protein] hydro-lyase (rxn05330_c0), EC 2.3.1.86
   D-3-Hydroxyhexanoyl-[acp] ⇌ H2O + (2E)-Hexenoyl-[acp]  (cytosol)
   Genes: NODE_2_length_231501_cov_405.541759_181802_183490 or NODE_3_length_224018_cov_390.624977_219546_221111

2. Hexanoyl-[acyl-carrier protein]:oxoacyl- and enoyl-reducing and thioester-hydrolysing) (rxn05357_c0), EC 2.3.1.86, 2.3.1.85
   H+ + NADPH + (2E)-Hexenoyl-[acp] → NADP + Hexanoyl-ACP  (cytosol)
   Genes: NODE_2_length_231501_cov_405.541759_181802_183490 or NODE_3_length_224018_cov_390.624977_219546_221111

3. hexanoyl-[acyl-carrier protein]:malonyl-[acyl-carrier-protein] C-acyltransferase (decarboxylating) (rxn05350_c0), EC 2.3.1.86
   H+ + Hexanoyl-ACP + Malonyl-acyl-carrierprotein- → CO2 + 3-oxooctanoyl-acp + ACP  (cytosol)
   Genes: NODE_2_length_231501_cov_405.541759_181802_183490 or NODE_3_length_224018_cov_390.624977_219546_221111

4. (3R)-3-Hydroxyoctanoyl-[acyl-carrier-protein]:NADP+ oxidoreductase (rxn05341_c0), EC 2.3.1.86
   NADP + (R)-3-Hydroxyoctanoyl-[acyl-carrier protein] ⇌ H+ + NADPH + 3-oxooctanoyl-acp  (cytosol)
   Genes: NODE_2_length_231501_cov_405.541759_181802_183490 or NODE_3_length_224018_cov_390.624977_219546_221111

5. (3R)-3-Hydroxypalmitoyl-[acyl-carrier-protein] hydro-lyase (rxn05332_c0), EC 2.3.1.86
   R-3-hydroxypalmitoyl-acyl-carrierprotein- ⇌ H2O + (2E)-Hexadecenoyl-[acp]  (cytosol)
   Genes: NODE_2_length_231501_cov_405.541759_181802_183490 or NODE_3_length_224018_cov_390.624977_219546_221111

6. Hexadecanoyl-[acyl-carrier protein:malonyl-CoA C-acyltransferase(decarboxylating, oxoacyl- and enoyl-reducing and thioester-hydrolysing) (rxn05354_c0), EC 2.3.1.86, 2.3.1.85
   H+ + NADPH + (2E)-Hexadecenoyl-[acp] → NADP + hexadecanoyl-acp  (cytosol)
   Genes: NODE_2_length_231501_cov_405.541759_181802_183490 or NODE_3_length_224018_cov_390.624977_219546_221111

7. (3R)-3-Hydroxybutanoyl-[acyl-carrier-protein] hydro-lyase (rxn05334_c0), EC 2.3.1.86
   (R)-3-Hydroxyoctanoyl-[acyl-carrier protein] → H2O + (2E)-Octenoyl-[acp]  (cytosol)
   Genes: NODE_2_length_231501_cov_405.541759_181802_183490 or NODE_3_length_224018_cov_390.624977_219546_221111

8. Octanoyl-[acyl-carrier protein]:malonyl-CoA C-acyltransferase(decarboxylating, oxoacyl- and enoyl-reducing and thioester-hydrolysing) (rxn05352_c0), EC 2.3.1.86, 2.3.1.85
   H+ + NADPH + (2E)-Octenoyl-[acp] → NADP + Octanoyl-ACP  (cytosol)
   Genes: NODE_2_length_231501_cov_405.541759_181802_183490 or NODE_3_length_224018_cov_390.624977_219546_221111

9. Octanoyl-[acyl-carrier protein]:malonyl-[acyl-carrier-protein] C-acyltransferase (decarboxylating) (rxn05343_c0), EC 2.3.1.86
   H+ + Octanoyl-ACP + Malonyl-acyl-carrierprotein- → CO2 + 3-oxodecanoyl-acp + ACP  (cytosol)
   Genes: NODE_2_length_231501_cov_405.541759_181802_183490 or NODE_3_length_224018_cov_390.624977_219546_221111

10. (3R)-3-Hydroxydecanoyl-[acyl-carrier-protein]:NADP+ oxidoreductase (rxn05338_c0), EC 2.3.1.86
   H+ + NADPH + 3-oxodecanoyl-acp → NADP + (R)-3-Hydroxydecanoyl-[acyl-carrier protein]  (cytosol)
   Genes: NODE_2_length_231501_cov_405.541759_181802_183490 or NODE_3_length_224018_cov_390.624977_219546_221111

11. (3R)-3-Hydroxybutanoyl-[acyl-carrier-protein] hydro-lyase (rxn05333_c0), EC 2.3.1.86
   (R)-3-Hydroxydecanoyl-[acyl-carrier protein] ⇌ H2O + (2E)-Decenoyl-[acp]  (cytosol)
   Genes: NODE_2_length_231501_cov_405.541759_181802_183490 or NODE_3_length_224018_cov_390.624977_219546_221111

12. Decanoyl-[acyl-carrier protein]:malonyl-CoA C-acyltransferase(decarboxylating, oxoacyl- and enoyl-reducing and thioester-hydrolysing) (rxn05356_c0), EC 2.3.1.86, 2.3.1.85
   H+ + NADPH + (2E)-Decenoyl-[acp] → NADP + Decanoyl-ACP  (cytosol)
   Genes: NODE_2_length_231501_cov_405.541759_181802_183490 or NODE_3_length_224018_cov_390.624977_219546_221111

13. Decanoyl-[acyl-carrier protein]:malonyl-[acyl-carrier-protein] C-acyltransferase (decarboxylating) (rxn05348_c0), EC 2.3.1.86
   H+ + Decanoyl-ACP + Malonyl-acyl-carrierprotein- → CO2 + 3-oxododecanoyl-acp + ACP  (cytosol)
   Genes: NODE_2_length_231501_cov_405.541759_181802_183490 or NODE_3_length_224018_cov_390.624977_219546_221111

14. (3R)-3-Hydroxydodecanoyl-[acyl-carrier-protein]:NADP+ oxidoreductase (rxn05340_c0), EC 2.3.1.86
   NADP + D-3-Hydroxydodecanoyl-[acp] ⇌ H+ + NADPH + 3-oxododecanoyl-acp  (cytosol)
   Genes: NODE_2_length_231501_cov_405.541759_181802_183490 or NODE_3_length_224018_cov_390.624977_219546_221111

15. fatty-acyl-ACP hydrolase (rxn08433_c0), EC 3.1.2.14
   H2O + Decanoyl-ACP → H+ + ACP + Decanoate  (cytosol)

16. fatty-acyl-ACP hydrolase (rxn08438_c0), EC 3.1.2.14
   H2O + Octanoyl-ACP → H+ + ACP + octanoate  (cytosol)

17. (3R)-3-Hydroxypalmitoyl-[acyl-carrier-protein] hydro-lyase (rxn05335_c0), EC 2.3.1.86
   HMA ⇌ H2O + (2E)-Tetradecenoyl-[acp]  (cytosol)
   Genes: NODE_2_length_231501_cov_405.541759_181802_183490 or NODE_3_length_224018_cov_390.624977_219546_221111

18. Tetradecanoyl-[acyl-carrier protein]:malonyl-CoA C-acyltransferase(decarboxylating, oxoacyl- and enoyl-reducing and thioester-hydrolysing) (rxn05351_c0), EC 2.3.1.86, 2.3.1.85
   H+ + NADPH + (2E)-Tetradecenoyl-[acp] → NADP + Myristoyl-ACP  (cytosol)
   Genes: NODE_2_length_231501_cov_405.541759_181802_183490 or NODE_3_length_224018_cov_390.624977_219546_221111

19. Tetradecanoyl-[acyl-carrier protein]:malonyl-[acyl-carrier-protein] C-acyltransferase (decarboxylating) (rxn05344_c0), EC 2.3.1.86
   H+ + Myristoyl-ACP + Malonyl-acyl-carrierprotein- → CO2 + 3-oxohexadecanoyl-acp + ACP  (cytosol)
   Genes: NODE_2_length_231501_cov_405.541759_181802_183490 or NODE_3_length_224018_cov_390.624977_219546_221111

20. (3R)-3-Hydroxypalmitoyl-[acyl-carrier-protein]:NADP+ oxidoreductase (rxn05336_c0), EC 2.3.1.86
   NADP + R-3-hydroxypalmitoyl-acyl-carrierprotein- ⇌ H+ + NADPH + 3-oxohexadecanoyl-acp  (cytosol)
   Genes: NODE_2_length_231501_cov_405.541759_181802_183490 or NODE_3_length_224018_cov_390.624977_219546_221111

21. fatty-acyl-ACP hydrolase (rxn08434_c0), EC 3.1.2.14
   H2O + Myristoyl-ACP → H+ + ACP + Myristic acid  (cytosol)

22. (3R)-3-Hydroxyhexanoyl-[acyl-carrier-protein]:NADP+ oxidoreductase (rxn05337_c0), EC 2.3.1.86
   NADP + D-3-Hydroxyhexanoyl-[acp] ⇌ H+ + NADPH + 3-Oxohexanoyl-[acp]  (cytosol)
   Genes: NODE_2_length_231501_cov_405.541759_181802_183490 or NODE_3_length_224018_cov_390.624977_219546_221111

23. (3R)-3-Hydroxybutanoyl-[acyl-carrier protein]:NADP+ oxidoreductase (rxn05339_c0), EC 2.3.1.86
   NADP + (R)-3-Hydroxybutanoyl-[acyl-carrier protein] ⇌ H+ + NADPH + Acetoacetyl-ACP  (cytosol)
   Genes: NODE_2_length_231501_cov_405.541759_181802_183490 or NODE_3_length_224018_cov_390.624977_219546_221111

24. (3R)-3-Hydroxytetradecanoyl-[acyl-carrier-protein]:NADP+ oxidoreductase (rxn05342_c0), EC 2.3.1.86
   NADP + HMA ⇌ H+ + NADPH + 3-oxotetradecanoyl-acp  (cytosol)
   Genes: NODE_2_length_231501_cov_405.541759_181802_183490 or NODE_3_length_224018_cov_390.624977_219546_221111

25. butyryl-[acyl-carrier protein]:malonyl-[acyl-carrier-protein] C-acyltransferase (decarboxylating) (rxn05346_c0), EC 2.3.1.86
   H+ + Butyryl-ACP + Malonyl-acyl-carrierprotein- → CO2 + 3-Oxohexanoyl-[acp] + ACP  (cytosol)
   Genes: NODE_2_length_231501_cov_405.541759_181802_183490 or NODE_3_length_224018_cov_390.624977_219546_221111

26. Acyl-[acyl-carrier-protein]:malonyl-[acyl-carrier-protein] C-acyltransferase (decarboxylating) (rxn05347_c0), EC 2.3.1.86
   H+ + Malonyl-acyl-carrierprotein- + Acetyl-ACP → CO2 + Acetoacetyl-ACP + ACP  (cytosol)
   Genes: NODE_2_length_231501_cov_405.541759_181802_183490 or NODE_3_length_224018_cov_390.624977_219546_221111

27. Dodecanoyl-[acyl-carrier protein]: malonyl-CoA C-acyltransferase(decarboxylating, oxoacyl- and enoyl-reducing and thioester-hydrolysing) (rxn05355_c0), EC 2.3.1.86, 2.3.1.85
   H+ + NADPH + (2E)-Dodecenoyl-[acp] → NADP + Dodecanoyl-ACP  (cytosol)
   Genes: NODE_2_length_231501_cov_405.541759_181802_183490 or NODE_3_length_224018_cov_390.624977_219546_221111

28. dodecanoyl-[acyl-carrier-protein]:malonyl-[acyl-carrier-protein] C-acyltransferase (decarboxylating) (rxn05345_c0), EC 2.3.1.86
   H+ + Dodecanoyl-ACP + Malonyl-acyl-carrierprotein- → CO2 + 3-oxotetradecanoyl-acp + ACP  (cytosol)
   Genes: NODE_2_length_231501_cov_405.541759_181802_183490 or NODE_3_length_224018_cov_390.624977_219546_221111

29. Dodecanoyl-[acyl-carrier-protein] hydrolase (rxn06556_c0), EC 3.1.2.21
   H2O + Dodecanoyl-ACP → H+ + ACP + ddca  (cytosol)
   Genes: NODE_6_length_162933_cov_400.537518_15612_18230

30. fatty-acyl-ACP hydrolase (rxn09456_c0), EC 3.1.2.14
   H2O + Octadecanoyl-ACP → H+ + ACP + ocdca  (cytosol)

31. RXN-9548 (rxn34724_c0), EC 3.1.2.14
   H2O + Stearoyl-[acyl-carrier protein] → H+ + ACP + ocdca  (cytosol)